Pathway: Sulfur metabolism - Sphingomonas sp. J315
KEGG pathway spjn00920
Organism: Sphingomonas sp. J315 (Prokaryotes > Bacteria > Alphaproteobacteria > Sphingomonas)
Derived from the reference map by orthology, which does not show that the pathway is active here.
Only part of this genome's gene assignments is listed here.
Class: Metabolism > Energy metabolism

Reactions:
- Sulfate <=> Adenylyl sulfate. ATP + Sulfate <=> Diphosphate + Adenylyl sulfate (R00529, EC 2.7.7.4). Catalysed by sulfate adenylyltransferase subunit 2: cysD (LRS08_05535).
